Cardiolipin Biosynthesis CL(18:1(11Z)/16:0/22:6(4Z,7Z,10Z,13Z,16Z,19Z)/16:0) (SMP0028454, PW029331)

Organism: Homo sapiens
Category: Metabolite Pathway / Metabolic

Description:
Cardiolipin (CL) is an important component of the inner mitochondrial membrane where it constitutes about 20% of the total lipid composition. It is essential for the optimal function of numerous enzymes that are involved in mitochondrial energy metabolism. (Wikipedia) Cardiolipin biosynthesis occurs mainly in the mitochondria, but there also exists an alternative synthesis route for CDP-diacylglycerol that takes place in the endoplasmic reticulum. This second route may supplement this pathway. All membrane-localized enzymes are coloured dark green in the image. First, dihydroxyacetone phosphate (or glycerone phosphate) from glycolysis is used by the cytosolic enzyme glycerol-3-phosphate dehydrogenase [NAD(+)] to synthesize sn-glycerol 3-phosphate. Second, the mitochondrial outer membrane enzyme glycerol-3-phosphate acyltransferase esterifies an acyl-group to the sn-1 position of sn-glycerol 3-phosphate to form 1-acyl-sn-glycerol 3-phosphate (lysophosphatidic acid or LPA). Third, the enzyme 1-acyl-sn-glycerol-3-phosphate acyltransferase converts LPA into phosphatidic acid (PA or 1,2-diacyl-sn-glycerol 3-phosphate) by esterifying an acyl-group to the sn-2 position of the glycerol backbone. PA is then transferred to the inner mitochondrial membrane to continue cardiolipin synthesis. Fourth, magnesium-dependent phosphatidate cytidylyltransferase catalyzes the conversion of PA into CDP-diacylglycerol. Fifth, CDP-diacylglycerol--glycerol-3-phosphate 3-phosphatidyltransferase synthesizes phosphatidylglycerophosphate (PGP). Sixth, phosphatidylglycerophosphatase and protein-tyrosine phosphatase dephosphorylates PGP to form phosphatidylglycerol (PG). Last, cardiolipin synthase catalyzes the synthesis of cardiolipin by transferring a phosphatidyl group from a second CDP-diacylglycerol to PG. It requires a divalent metal cation cofactor.

Steps:
1. NADH + Dihydroxyacetone phosphate + Hydrogen Ion => NAD + Glycerol 3-phosphate; catalyst: Glycerol-3-phosphate dehydrogenase [NAD(+)], cytoplasmic (GPD1)
2. Glycerol 3-phosphate + cis-Vaccenoyl-CoA => Coenzyme A + LPA(18:1(11Z)/0:0); catalyst: Glycerol-3-phosphate acyltransferase 1, mitochondrial (GPAM)
3. Palmityl-CoA + LPA(18:1(11Z)/0:0) => Coenzyme A + PA(18:1(11Z)/16:0); catalyst: 1-acyl-sn-glycerol-3-phosphate acyltransferase epsilon (AGPAT5)
4. Cytidine triphosphate + PA(18:1(11Z)/16:0) => CDP-DG(18:1(11Z)/16:0) + Pyrophosphate; catalyst: Phosphatidate cytidylyltransferase 2 (CDS2); EC 2.7.7.41
5. CDP-DG(18:1(11Z)/16:0) + Glycerol 3-phosphate => Cytidine monophosphate + PGP(18:1(11Z)/16:0); catalyst: CDP-diacylglycerol--glycerol-3-phosphate 3-phosphatidyltransferase, mitochondrial (PGS1); EC 2.7.8.5
6. Water + PGP(18:1(11Z)/16:0) => PG(18:1(11Z)/16:0) + Phosphate; catalyst: Phosphatidylglycerophosphatase and protein-tyrosine phosphatase 1 (PTPMT1)
7. PG(18:1(11Z)/16:0) + CDP-DG(22:6(4Z,7Z,10Z,13Z,16Z,19Z)/16:0) => Cytidine monophosphate + CL(18:1(11Z)/16:0/22:6(4Z,7Z,10Z,13Z,16Z,19Z)/16:0); catalyst: Cardiolipin synthase (CRLS1)

Linked pathways:
Glycolysis via Dihydroxyacetone phosphate

Proteins:
Phosphatidate cytidylyltransferase 2 (CDS2, O95674); Cardiolipin synthase (CRLS1, Q9UJA2); CDP-diacylglycerol--glycerol-3-phosphate 3-phosphatidyltransferase, mitochondrial (PGS1, Q32NB8); Glycerol-3-phosphate acyltransferase 1, mitochondrial (GPAM, Q9HCL2); Glycerol-3-phosphate dehydrogenase [NAD(+)], cytoplasmic (GPD1, P21695); Phosphatidylglycerophosphatase and protein-tyrosine phosphatase 1 (PTPMT1, Q8WUK0); 1-acyl-sn-glycerol-3-phosphate acyltransferase epsilon (AGPAT5, Q9NUQ2)

Metabolites:
CDP-DG(18:1(11Z)/16:0); CDP-DG(22:6(4Z,7Z,10Z,13Z,16Z,19Z)/16:0); CL(18:1(11Z)/16:0/22:6(4Z,7Z,10Z,13Z,16Z,19Z)/16:0); Coenzyme A; Cytidine monophosphate; Cytidine triphosphate; Dihydroxyacetone phosphate; Glycerol 3-phosphate; Hydrogen Ion; LPA(18:1(11Z)/0:0); NAD; NADH; PA(18:1(11Z)/16:0); PG(18:1(11Z)/16:0); PGP(18:1(11Z)/16:0); Palmityl-CoA; Phosphate; Pyrophosphate; Water; cis-Vaccenoyl-CoA

References:
PMID 16678169, PMID 21173190, PMID 22409430, PMID 18238778, PMID 16460752, PMID 24549054, PMID 7772607, PMID 14702039, PMID 17974005